A KEGG organism pathway
Organism: Curtobacterium sp. TC1 (Prokaryotes > Bacteria > Actinomycetota > Curtobacterium)
Genes are placed on KEGG's reference pathway by orthology. The organism may not use every step.
Only part of this genome's gene assignments is listed here.

Reactions:
- L-Glutamate => L-Glutamyl-tRNA(Glu). tRNA(Glu) + L-Glutamate + ATP <=> L-Glutamyl-tRNA(Glu) + Diphosphate + AMP (R05578, EC 6.1.1.17). Catalysed by glutamyl-tRNA synthetase: gltX (KZI27_13150).
- Thiamin monophosphate => Thiamin diphosphate. ATP + Thiamin monophosphate <=> ADP + Thiamin diphosphate (R00617, EC 2.7.4.16). Catalysed by thiamine-monophosphate kinase: thiL (KZI27_12975).
- 6-(Hydroxymethyl)-7,8-dihydropterin => Dihydropteroate. 6-(Hydroxymethyl)-7,8-dihydropterin + 4-Aminobenzoate <=> Dihydropteroate + H2O (R03066, EC 2.5.1.15). Catalysed by dihydropteroate synthase: folP (KZI27_02075).
- 6-Hydroxymethyl-7,8-dihydropterin diphosphate => Dihydropteroate. 6-Hydroxymethyl-7,8-dihydropterin diphosphate + 4-Aminobenzoate <=> Diphosphate + Dihydropteroate (R03067, EC 2.5.1.15). Catalysed by dihydropteroate synthase: folP.
- Orotate + 5-Phospho-alpha-D-ribose 1-diphosphate => Orotidine 5'-phosphate. Orotidine 5'-phosphate + Diphosphate <=> Orotate + 5-Phospho-alpha-D-ribose 1-diphosphate (R01870, EC 2.4.2.10). Catalysed by orotate phosphoribosyltransferase: pyrE (KZI27_04080).
- D-Ribose 5-phosphate + D-Glyceraldehyde 3-phosphate + L-Glutamine => Pyridoxal phosphate. D-Ribose 5-phosphate + D-Glyceraldehyde 3-phosphate + L-Glutamine <=> Pyridoxal phosphate + L-Glutamate + 3 H2O + Orthophosphate (R10089, EC 4.3.3.6). Catalysed by pyridoxal 5'-phosphate synthase pdxS subunit: pdxS (KZI27_11120).
- Enzyme N6-(dihydrolipoyl)lysine <=> Enzyme N6-(lipoyl)lysine. Enzyme N6-(dihydrolipoyl)lysine + NAD+ <=> Enzyme N6-(lipoyl)lysine + NADH + H+ (R07618, EC 1.8.1.4). Catalysed by dihydrolipoyl dehydrogenase: lpdA (KZI27_10045).
- L-Methionine => S-Adenosyl-L-methionine. Orthophosphate + Diphosphate + S-Adenosyl-L-methionine <=> ATP + L-Methionine + H2O (R00177, EC 2.5.1.6). Catalysed by S-adenosylmethionine synthetase: metK (KZI27_11935).

Other genes on the map:
- folK (KZI27_02085): 2-amino-4-hydroxy-6-hydroxymethyldihydropteridine diphosphokinase [K00950; EC 2.7.6.3]

The pathway described above: Biosynthesis of cofactors - Curtobacterium sp. TC1
KEGG pathway curo01240
Class: Pathway map
